SRR22360832_bin.28 (ParkinsonLab/Chicken_microbiome): sucrose degradation IV (sucrose phosphorylase)
Organism: an organism or community that the file does not name
9 reactions and 2 genes.

1. alpha-D-Glucose 1-phosphate 1,6-phosphomutase, EC 5.4.2.2, 2.7.5.1
   Glucose-1-phosphate ⇌ D-glucose-6-phosphate  (cytosol)
   Genes: k141_159097_4519_2954
   KEGG R08639; MetaNetX MNXR102548

2. D-glucose-6-phosphate aldose-ketose-isomerase, EC 5.3.1.9
   D-glucose-6-phosphate ⇌ D-fructose-6-phosphate  (cytosol)
   Genes: k141_104357_9557_10918
   KEGG R00771; MetaNetX MNXR106678

3. beta-D-Glucose 6-phosphate ketol-isomerase, EC 5.3.1.9
   beta-D-Glucose 6-phosphate ⇌ D-fructose-6-phosphate  (cytosol)
   Genes: k141_104357_9557_10918

4. alpha-D-Glucose 6-phosphate ketol-isomerase, EC 5.3.1.9
   D-glucose-6-phosphate ⇌ beta-D-Glucose 6-phosphate  (cytosol)
   Genes: k141_104357_9557_10918

5. alpha-D-glucose 1,6-phosphomutase, EC 5.4.2.2, 2.7.5.1
   Glucose-1-phosphate ⇌ beta-D-Glucose 6-phosphate  (cytosol)
   Genes: k141_159097_4519_2954

6. D-Ribose 1,5-phosphomutase, EC 5.4.2.2, 2.7.5.1
   Ribose 1-phosphate ⇌ ribose-5-phosphate  (cytosol)
   Genes: k141_159097_4519_2954
   MetaNetX MNXR106810

7. alpha-D-Hexose 1-phosphate 1,6-phosphomutase, EC 5.4.2.2, 2.7.5.1
   alpha-D-Hexose 1-phosphate ⇌ alpha-D-Hexose 6-phosphate  (cytosol)
   Genes: k141_159097_4519_2954
   KEGG R03319; MetaNetX MNXR108091

8. D-Ribose 1,5-phosphomutase, EC 5.4.2.2, 2.7.5.1
   Ribose 1-phosphate ⇌ alpha-D-Ribose 5-phosphate  (cytosol)
   Genes: k141_159097_4519_2954

9. alpha-D-Glucose 6-phosphate ketol-isomerase, EC 5.3.1.9
   6-O-phosphonato-alpha-D-glucopyranose ⇌ 6-O-phosphonato-beta-D-fructofuranose  (cytosol)
   Genes: k141_104357_9557_10918

Genes: k141_104357_9557_10918, k141_159097_4519_2954